Lactobacillus taiwanensis strain 114t (Tjmoutinho/Lactobacillus): One carbon pool by folate
Organism: Lactobacillus taiwanensis
8 reactions and 7 genes.
The model file names no subsystems; reactions are grouped by the subsystem or pathway that their identifiers have in BiGG, VMH, KEGG or MetaCyc, so a group may be only a fragment of its pathway.

- NADP + 5-10-Methylenetetrahydrofolate ⇌ NADPH + 5-10-Methenyltetrahydrofolate in the cytosol. 5,10-methylenetetrahydrofolate:NADP+ oxidoreductase (EC 1.5.1.5), encoded by (508451_._11_._peg_._556 or 508451_._11_._peg_._815) and (508451_._11_._peg_._556 or 508451_._11_._peg_._815).
- H2O + 5-10-Methenyltetrahydrofolate ⇌ H+ + 10-Formyltetrahydrofolate in the cytosol. 5,10-Methenyltetrahydrofolate 5-hydrolase(decyclizing) (EC 3.5.4.9), encoded by 508451_._11_._peg_._1342 or ((508451_._11_._peg_._556 or 508451_._11_._peg_._815) and (508451_._11_._peg_._556 or 508451_._11_._peg_._815)).
- ATP + Formate + Tetrahydrofolate ⇌ ADP + Phosphate + 10-Formyltetrahydrofolate in the cytosol. Formate:tetrahydrofolate ligase (ADP-forming) (EC 6.3.4.3), encoded by 508451_._11_._peg_._1342.
- L-Glutamate + 5-Formyltetrahydrofolate ⇌ H+ + Tetrahydrofolate + N-Formyl-L-glutamate in the cytosol. 5-Formyltetrahydrofolate:L-glutamate N-formiminotransferase (EC 2.1.2.5), encoded by 508451_._11_._peg_._546 or 508451_._11_._peg_._825.
- NADP + Tetrahydrofolate ⇌ NADPH + H+ + Dihydrofolate in the cytosol. 5,6,7,8-Tetrahydrofolate:NADP+ oxidoreductase (EC 1.5.1.3), encoded by 508451_._11_._peg_._1016.
- NADP + Dihydrofolate ⇌ NADPH + H+ + Folate in the cytosol. Dihydrofolate:NADP+ oxidoreductase (EC 1.5.1.3), encoded by 508451_._11_._peg_._1016.
- ATP + 5-Formyltetrahydrofolate → ADP + Phosphate + 5-10-Methenyltetrahydrofolate in the cytosol. 5-Formyltetrahydrofolate cyclo-ligase (ADP-forming) (EC 6.3.3.2), encoded by 508451_._11_._peg_._2021.
- NADPH + H+ + 5-10-Methylenetetrahydrofolate → NADP + 5-Methyltetrahydrofolate in the cytosol. 5-methyltetrahydrofolate:NADP+ oxidoreductase (EC 1.5.1.20), no gene assigned.

Genes: 508451_._11_._peg_._556, 508451_._11_._peg_._815, 508451_._11_._peg_._546, 508451_._11_._peg_._825, 508451_._11_._peg_._1342, 508451_._11_._peg_._2021, 508451_._11_._peg_._1016